Cyanoamino acid metabolism - Sulfitobacter sp. TCYB15
KEGG pathway suly00460
Organism: Sulfitobacter sp. TCYB15 (Prokaryotes > Bacteria > Alphaproteobacteria > Sulfitobacter)
Projected from a reference pathway through KEGG orthologs, so not all of it need apply to this organism.
Only part of this genome's gene assignments is listed here.
Class: Metabolism > Metabolism of other amino acids

[Reactions]
* L-Asparagine => L-Aspartate. L-Asparagine + H2O <=> L-Aspartate + Ammonia (R00485, EC 3.5.1.1). Catalysed by L-asparaginase: ABM428_05935.
* 3-Cyano-L-alanine => gamma-Glutamyl-beta-cyanoalanine. 3-Cyano-L-alanine + L-Glutamate <=> gamma-Glutamyl-beta-cyanoalanine + H2O (R03970, EC 2.3.2.2). Catalysed by gamma-glutamyltranspeptidase / glutathione hydrolase: ABM428_00625, ggt (ABM428_05640).
* 3-Aminopropiononitrile => gamma-Glutamyl-beta-aminopropiononitrile. 3-Aminopropiononitrile + L-Glutamate <=> gamma-Glutamyl-beta-aminopropiononitrile + H2O (R03971, EC 2.3.2.2). Catalysed by gamma-glutamyltranspeptidase / glutathione hydrolase: ABM428_00625, ggt.
* Glycine <=> L-Serine. 5,10-Methylenetetrahydrofolate + Glycine + H2O <=> Tetrahydrofolate + L-Serine (R00945, EC 2.1.2.1). Catalysed by glycine hydroxymethyltransferase: glyA (ABM428_12675).
